# Biosynthesis of nucleotide sugars - Castellaniella sp. MT123
KEGG pathway cast01250
Organism: Castellaniella sp. MT123 (Prokaryotes > Bacteria > Betaproteobacteria > Castellaniella)
Genes are placed on KEGG's reference pathway by orthology. The organism may not use every step.
Only part of this genome's gene assignments is listed here.
Class: Pathway map

UDP-MurNAc biosynthesis, Fru-6P => UDP-MurNAc (module M00995, complete in this genome)
1. D-Fructose 6-phosphate => D-Glucosamine 6-phosphate. L-Glutamine + D-Fructose 6-phosphate <=> L-Glutamate + D-Glucosamine 6-phosphate (R00768, EC 2.6.1.16). Catalysed by glutamine---fructose-6-phosphate transaminase (isomerizing): glmS (ABCV34_13625).
2. D-Glucosamine 6-phosphate => alpha-D-Glucosamine 1-phosphate. Reaction R02060.
3. alpha-D-Glucosamine 1-phosphate => N-Acetyl-alpha-D-glucosamine 1-phosphate. Acetyl-CoA + alpha-D-Glucosamine 1-phosphate <=> CoA + N-Acetyl-alpha-D-glucosamine 1-phosphate (R05332, EC 2.3.1.157). Catalysed by bifunctional UDP-N-acetylglucosamine pyrophosphorylase / glucosamine-1-phosphate N-acetyltransferase: glmU (ABCV34_13290).
4. N-Acetyl-alpha-D-glucosamine 1-phosphate => UDP-N-acetyl-alpha-D-glucosamine. UTP + N-Acetyl-alpha-D-glucosamine 1-phosphate <=> Diphosphate + UDP-N-acetyl-alpha-D-glucosamine (R00416, EC 2.7.7.23). Catalysed by bifunctional UDP-N-acetylglucosamine pyrophosphorylase / glucosamine-1-phosphate N-acetyltransferase: glmU.
5. UDP-N-acetyl-alpha-D-glucosamine => UDP-N-acetyl-3-(1-carboxyvinyl)-D-glucosamine. Phosphoenolpyruvate + UDP-N-acetyl-alpha-D-glucosamine <=> UDP-N-acetyl-3-(1-carboxyvinyl)-D-glucosamine + Orthophosphate (R00660, EC 2.5.1.7). Catalysed by UDP-N-acetylglucosamine 1-carboxyvinyltransferase: murA (ABCV34_11220).
6. UDP-N-acetyl-3-(1-carboxyvinyl)-D-glucosamine => UDP-N-acetylmuramate. Reaction R03191 or R03192.

Further reactions
* D-glycero-beta-D-manno-Heptose 1-phosphate => ADP-D-glycero-beta-D-manno-heptose. ATP + D-glycero-beta-D-manno-Heptose 1-phosphate <=> Diphosphate + ADP-D-glycero-beta-D-manno-heptose (R05644, EC 2.7.7.70). Catalysed by D-glycero-beta-D-manno-heptose 1-phosphate adenylyltransferase: rfaE2 (ABCV34_14495).
* ADP-D-glycero-beta-D-manno-heptose <=> ADP-L-glycero-beta-D-manno-heptose (R05176, EC 5.1.3.20). Catalysed by ADP-L-glycero-D-manno-heptose 6-epimerase: rfaD (ABCV34_07065).
* D-Glucose 1-phosphate => CDP-glucose. CTP + D-Glucose 1-phosphate <=> Diphosphate + CDP-glucose (R00956, EC 2.7.7.33). Catalysed by glucose-1-phosphate cytidylyltransferase: rfbF (ABCV34_04595).
* GDP-mannose => GDP-4-dehydro-6-deoxy-D-mannose. GDP-mannose <=> GDP-4-dehydro-6-deoxy-D-mannose + H2O (R00888, EC 4.2.1.47). Catalysed by GDPmannose 4,6-dehydratase: gmd (ABCV34_12935).
* 3-Deoxy-D-manno-octulosonate => CMP-3-deoxy-D-manno-octulosonate. CTP + 3-Deoxy-D-manno-octulosonate <=> Diphosphate + CMP-3-deoxy-D-manno-octulosonate (R03351, EC 2.7.7.38). Catalysed by 3-deoxy-manno-octulosonate cytidylyltransferase (CMP-KDO synthetase): kdsB (ABCV34_05355).

Modules complete in this genome
* ADP-LDmanHep biosynthesis, sedoheptulose-7P => ADP-LDmanHep (M00064)
* UDP-GlcNAc biosynthesis, prokaryotes, Fru-6P => UDP-GlcNAc (M00909)
* UDP-MurNAc biosynthesis, Fru-6P => UDP-MurNAc (M00995)
